2026092.4 (emmamglass/bacterialvaginosis_interactions): Pyruvate metabolism
Organism: Bifidobacteriaceae bacterium GH005
4 reactions and 4 genes.
The model file names no subsystems; reactions are grouped by the subsystem or pathway that their identifiers have in BiGG, VMH, KEGG or MetaCyc, so a group may be only a fragment of its pathway.
Gene identifiers with a prefix, such as hde:HDEF_2129, appear to be sequence matches in KEGG and can belong to other species.

reaction | equation | compartment | EC | gene rule | PMID
Glyoxalase Ii | (R)-S-Lactoylglutathione + H2O <=> GSH + D-Lactate + H+ | cytosol | 3.1.2.6 | hde:HDEF_2129 | -
NTP:pyruvate O2-phosphotransferase | NTP + Pyruvate <=> NDP + Phosphoenolpyruvate + H+ | cytosol | 2.7.1.40 | gva:HMPREF0424_0607 | -
Phosphoenolpyruvate Carboxylase | H2O + CO2 + Phosphoenolpyruvate <=> Oxaloacetate + Phosphate + H+ | cytosol | 4.1.1.31 | gva:HMPREF0424_0018 | -
Pyruvate Formate Lyase | CoA + Pyruvate <=> Acetyl-CoA + Formate | cytosol | 2.3.1.54 | gva:HMPREF0424_0886 | -